blankName (saracardoso/Metabolic_Models): Bile acid biosynthesis (part 1 of 2)
Organism: Homo sapiens
230 reactions and 97 genes.

1. MAR01581, EC 1.14.13.17
   cholesterol + H+ + NADPH + O2 -> 7alpha-hydroxycholesterol + H2O + NADP+  (endoplasmic reticulum)
   Genes: CYP7A1
   Evidence: PMID 1591235, 2106520, 7288293 Closed in the default model.

2. MAR01584, EC 1.1.1.181
   7alpha-hydroxycholesterol + NAD+ -> 7alpha-hydroxycholest-4-en-3-one + H+ + NADH  (endoplasmic reticulum)
   Genes: HSD3B7 Closed in the default model.

3. MAR01589, EC 1.14.13.95
   7alpha-hydroxycholest-4-en-3-one + H+ + NADPH + O2 -> 7alpha,12alpha-dihydroxycholest-4-en-3-one + H2O + NADP+  (endoplasmic reticulum)
   Genes: CYP8B1
   Evidence: PMID 1591235, 6806291 Closed in the default model.

4. MAR01590, EC 1.14.13.95
   7alpha-hydroxycholest-4-en-3-one + H+ + NADH + O2 -> 7alpha,12alpha-dihydroxycholest-4-en-3-one + H2O + NAD+  (endoplasmic reticulum)
   Genes: CYP8B1 Closed in the default model.

5. MAR01585, EC 1.1.1.181
   7alpha-hydroxycholesterol + NADP+ -> 7alpha-hydroxycholest-4-en-3-one + H+ + NADPH  (endoplasmic reticulum)
   Genes: HSD3B7
   Evidence: PMID 12679481 Closed in the default model.

6. MAR01595, EC 1.3.1.3, 1.3.99.6
   7alpha,12alpha-dihydroxycholest-4-en-3-one + H+ + NADPH -> 7alpha,12alpha-dihydroxy-5beta-cholestan-3-one + NADP+  (cytosol)
   Genes: AKR1D1
   Evidence: PMID 7508385 Closed in the default model.

7. MAR01598, EC 1.1.1.50
   7alpha,12alpha-dihydroxy-5beta-cholestan-3-one + H+ + NADH -> 5beta-cholestan-3alpha,7alpha,12alpha-triol + NAD+  (cytosol)
   Genes: AKR1C4
   Evidence: PMID 1591235, 3459552 Closed in the default model.

8. MAR01604, EC 1.14.13.15
   5beta-cholestan-3alpha,7alpha,12alpha-triol + H+ + NADPH + O2 -> 5beta-cholestane-3alpha,7alpha,12alpha,26-tetrol + H2O + NADP+  (cytosol)
   Genes: CYP27A1
   Evidence: PMID 1591235, 271969, 4026854, 7077149 Closed in the default model.

9. MAR01608, EC 1.14.13.15
   5beta-cholestane-3alpha,7alpha,12alpha,26-tetrol + NAD+ -> 3alpha,7alpha,12alpha-trihydroxy-5beta-cholestan-26-al + H+ + NADH  (cytosol)
   Genes: CYP27A1
   Evidence: PMID 1591235, 6338006 Closed in the default model.

10. MAR01611, EC 1.14.13.15
   3alpha,7alpha,12alpha-trihydroxy-5beta-cholestan-26-al + H2O + NAD+ -> 3alpha,7alpha,12alpha-trihydroxy-5beta-cholestanate + 2 H+ + NADH  (cytosol)
   Genes: CYP27A1
   Evidence: PMID 1591235, 5723340, 5914340 Closed in the default model.

11. MAR01627, EC 6.2.1.7
   3alpha,7alpha,12alpha-trihydroxy-5beta-cholestanate + ATP + CoA -> 25(R)THCA-CoA + AMP + PPi  (cytosol)
   Genes: SLC27A5 or SLC27A2
   Evidence: PMID 10479480, 10749848, 11980911

12. Aldehyde Dehydrogenase (NAD+), EC 1.2.1.3
   3alpha,7alpha,12alpha-trihydroxy-5beta-cholestanate + 2 H+ + NADH -> H2O + NAD+ + 3alpha,7alpha,12alpha-trihydroxy-5beta-cholestan-27-al  (cytosol)
   Genes: ALDH3A1 or ALDH9A1
   Evidence: PMID 1591235 Closed in the default model.

13. RE2626C
   H2O + NADP+ + 3alpha,7alpha,12alpha-trihydroxy-5beta-cholestan-27-al -> 3alpha,7alpha,12alpha-trihydroxy-5beta-cholestanate + 2 H+ + NADPH  (cytosol)
   Evidence: PMID 9210654, 9660774 Closed in the default model.

14. MAR01803, EC 1.14.13.15
   3alpha,7alpha,12alpha-trihydroxy-5beta-cholestan-26-al + H+ + NADH -> 5beta-cholestane-3alpha,7alpha,12alpha,27-tetraol + NAD+  (cytosol)
   Genes: CYP27A1
   Evidence: PMID 9660774 Closed in the default model.

15. MAR01804, EC 1.14.13.-
   5beta-cholestane-3alpha,7alpha,12alpha,27-tetraol + H+ + NADPH + O2 -> 5beta-cholestane-3alpha,7alpha,12alpha,27,27-pentaol + H2O + NADP+  (cytosol)
   Genes: CYP2E1 or CYP27A1
   Evidence: PMID 9210654, 9660774 Closed in the default model.

16. RE3252C
   5beta-cholestane-3alpha,7alpha,12alpha,27,27-pentaol -> H2O + 3alpha,7alpha,12alpha-trihydroxy-5beta-cholestan-27-al  (cytosol)
   Evidence: PMID 9210654, 9660774 Closed in the default model.

17. RE3251C
   5beta-cholestane-3alpha,7alpha,12alpha,26-tetrol + H+ + NADPH + O2 -> 5beta-cholestane-3alpha,7alpha,12alpha,27,27-pentaol + H2O + NADP+  (cytosol)
   Evidence: PMID 9210654, 9660774 Closed in the default model.

18. MAR01599, EC 1.1.1.50, 1.1.1.213
   7alpha,12alpha-dihydroxy-5beta-cholestan-3-one + H+ + NADPH -> 5beta-cholestan-3alpha,7alpha,12alpha-triol + NADP+  (cytosol)
   Genes: AKR1C2 or AKR1C1 or AKR1C3 or AKR1C4
   Evidence: PMID 1591235, 3459552 Closed in the default model.

19. MAR01605, EC 1.14.13.15
   5beta-cholestan-3alpha,7alpha,12alpha-triol + H+ + NADPH + O2 -> 5beta-cholestane-3alpha,7alpha,12alpha,26-tetrol + H2O + NADP+  (mitochondria)
   Genes: CYP27A1
   Evidence: PMID 1708392, 2019602, 9660774 Closed in the default model.

20. MAR01609, EC 1.14.13.15
   5beta-cholestane-3alpha,7alpha,12alpha,26-tetrol + NAD+ -> 3alpha,7alpha,12alpha-trihydroxy-5beta-cholestan-26-al + H+ + NADH  (mitochondria)
   Genes: CYP27A1 Closed in the default model.

21. MAR01613, EC 1.14.13.15
   3alpha,7alpha,12alpha-trihydroxy-5beta-cholestan-26-al + NADH + O2 -> 3alpha,7alpha,12alpha-trihydroxy-5beta-cholestanate + H2O + NAD+  (mitochondria)
   Genes: CYP27A1 Closed in the default model.

22. RE2626M
   3alpha,7alpha,12alpha-trihydroxy-5beta-cholestan-27-al + H2O + NADP+ <-> 3alpha,7alpha,12alpha-trihydroxy-5beta-cholestanate + 2 H+ + NADPH  (mitochondria)
   Genes: CYP27A1
   Evidence: PMID 9210654, 9660774

23. Aldehyde Dehydrogenase (NAD+), EC 1.2.1.3
   3alpha,7alpha,12alpha-trihydroxy-5beta-cholestanate + 2 H+ + NADH -> 3alpha,7alpha,12alpha-trihydroxy-5beta-cholestan-27-al + H2O + NAD+  (mitochondria)
   Genes: ALDH2 or ALDH1B1 or ALDH7A1
   Evidence: PMID 1591235 Closed in the default model.

24. MAR01806, EC 1.14.13.15
   3alpha,7alpha,12alpha-trihydroxy-5beta-cholestan-27-al + H+ + NADH <-> 5beta-cholestane-3alpha,7alpha,12alpha,27-tetraol + NAD+  (mitochondria)
   Genes: CYP27A1
   Evidence: PMID 9660774

25. MAR01802, EC 1.14.13.-
   5beta-cholestan-3alpha,7alpha,12alpha-triol + H+ + NADPH + O2 <-> 5beta-cholestane-3alpha,7alpha,12alpha,27-tetraol + H2O + NADP+  (mitochondria)
   Genes: CYP2E1 or CYP27A1
   Evidence: PMID 9660774, 9660774, 9210654

26. MAR01805, EC 1.14.13.-
   5beta-cholestane-3alpha,7alpha,12alpha,27-tetraol + H+ + NADPH + O2 -> 5beta-cholestane-3alpha,7alpha,12alpha,27,27-pentaol + H2O + NADP+  (mitochondria)
   Genes: CYP2E1 or CYP27A1
   Evidence: PMID 9210654, 9660774 Closed in the default model.

27. MAR01807, EC 1.14.13.15
   3alpha,7alpha,12alpha-trihydroxy-5beta-cholestan-27-al + H2O -> 5beta-cholestane-3alpha,7alpha,12alpha,27,27-pentaol  (mitochondria)
   Genes: CYP27A1
   Evidence: PMID 9210654, 9660774 Closed in the default model.

28. MAR01614, EC 1.14.13.15
   3alpha,7alpha,12alpha-trihydroxy-5beta-cholestan-26-al + NADPH + O2 -> 3alpha,7alpha,12alpha-trihydroxy-5beta-cholestanate + H2O + NADP+  (mitochondria)
   Genes: CYP27A1
   Evidence: PMID 1708392, 9660774 Closed in the default model.

29. MAR01610, EC 1.14.13.15
   5beta-cholestane-3alpha,7alpha,12alpha,26-tetrol + NADP+ -> 3alpha,7alpha,12alpha-trihydroxy-5beta-cholestan-26-al + H+ + NADPH  (mitochondria)
   Genes: CYP27A1
   Evidence: PMID 1708392, 9660774 Closed in the default model.

30. RE2625M, EC 1.14.13.67
   5beta-cholestane-3alpha,7alpha,12alpha,26-tetrol + NAD+ -> 3alpha,7alpha,12alpha-trihydroxy-5beta-cholestan-27-al + H+ + NADH  (mitochondria)
   Genes: CYP27A1
   Evidence: PMID 9660774 Closed in the default model.

31. RE3251M
   5beta-cholestane-3alpha,7alpha,12alpha,26-tetrol + H+ + NADPH + O2 -> 5beta-cholestane-3alpha,7alpha,12alpha,27,27-pentaol + H2O + NADP+  (mitochondria)
   Genes: CYP27A1
   Evidence: PMID 9210654, 9660774 Closed in the default model.

32. MAR01624, EC 6.2.1.7
   3alpha,7alpha,12alpha-trihydroxy-5beta-cholestanate + ATP + CoA -> 25(R)THCA-CoA + AMP + PPi  (endoplasmic reticulum)
   Genes: SLC27A5 or SLC27A2
   Evidence: PMID 10198260, 3183523, 8301225 Closed in the default model.

33. MAR01625, EC 6.2.1.7
   3alpha,7alpha,12alpha-trihydroxy-5beta-cholestanate + ATP + CoA -> 25(R)THCA-CoA + AMP + PPi  (peroxisome)
   Genes: SLC27A5 or SLC27A2 Closed in the default model.

34. MAR01632, EC 5.1.99.4
   25(R)THCA-CoA -> 25(S)THCA-CoA  (peroxisome)
   Genes: AMACR
   Evidence: PMID 11864182, 11060344, 10709654, 11060344, 11060344

35. MAR01638, EC 1.3.3.6, 1.17.99.-
   25(S)THCA-CoA + FADH2 + O2 -> 3alpha,7alpha,12alpha-trihydroxy-5beta-cholest-24-enoyl-CoA + FAD + 2 H2O  (peroxisome)
   Genes: ACOX3 or ACOX1

36. MAR01642, EC 4.2.1.107
   3alpha,7alpha,12alpha-trihydroxy-5beta-cholest-24-enoyl-CoA + H2O -> (24R,25R)3alpha,7alpha,12alpha,24-tetrahydroxy-5beta-cholestanoyl-CoA  (peroxisome)
   Genes: ACAA1 and EHHADH and HSD17B4
   Evidence: PMID 8902629

37. MAR01646, EC 1.1.1.35, 1.1.1.211
   (24R,25R)3alpha,7alpha,12alpha,24-tetrahydroxy-5beta-cholestanoyl-CoA + NAD+ -> 3alpha,7alpha,12alpha-trihydroxy-5beta-24-oxocholestanoyl-CoA + H+ + NADH  (peroxisome)
   Genes: ACAA1 and EHHADH and HSD17B4
   Evidence: PMID 11330072

38. MAR01652, EC 2.3.1.176, 2.3.1.16
   3alpha,7alpha,12alpha-trihydroxy-5beta-24-oxocholestanoyl-CoA + CoA -> choloyl-CoA + propanoyl-CoA  (peroxisome)
   Genes: ACAA1 or SCP2 or MYO5B
   Evidence: PMID 1121274, 11356164, 6378901

39. MAR01663, EC 3.1.2.27
   choloyl-CoA + H2O -> cholate + CoA + H+  (peroxisome)
   Genes: ACOT8
   Evidence: PMID 11454857, 10944470, 10817395, 11673457 Closed in the default model.

40. MAR01667, EC 2.3.1.65
   choloyl-CoA + taurine -> CoA + taurocholate  (peroxisome)
   Genes: BAAT
   Evidence: PMID 10884298, 12239217, 12543708, 15026425, 3741411, 6884990

41. Bile Acid Coenzyme A: Amino Acid N-Acyltransferase, EC 2.3.1.65
   choloyl-CoA + glycine -> CoA + glycocholate  (peroxisome)
   Genes: BAAT Closed in the default model.

42. Hydroxysteroid (17-Beta) Dehydrogenase 4, EC 3.10.1.1
   3alpha,7alpha,12alpha-trihydroxy-5beta-cholest-24-enoyl-CoA + H+ + NADPH + O2 -> 3alpha,7alpha,12alpha-trihydroxy-5beta-24-oxocholestanoyl-CoA + H2O + NADP+  (peroxisome)
   Genes: HSD17B4

43. MAR01639, EC 1.3.3.6, 1.17.99.-
   25(S)THCA-CoA + O2 -> 3alpha,7alpha,12alpha-trihydroxy-5beta-cholest-24-enoyl-CoA + H2O2  (peroxisome)
   Genes: ACOX3 or ACOX1
   Evidence: PMID 11356170, 8943006 Closed in the default model.

44. MAR01635, EC 5.1.99.4
   25(R)THCA-CoA -> 25(S)THCA-CoA  (mitochondria)
   Genes: AMACR
   Evidence: PMID 11864182, 11060344, 10709654, 11060344, 11060344

45. MAR01637, EC 1.3.3.6, 1.17.99.-
   25(S)THCA-CoA + O2 -> 3alpha,7alpha,12alpha-trihydroxy-5beta-cholest-24-enoyl-CoA + H2O2  (mitochondria)
   Genes: ACOX3 or ACOX1
   Evidence: PMID 10709654

46. MAR01653, EC 2.3.1.176, 2.3.1.16
   3alpha,7alpha,12alpha-trihydroxy-5beta-24-oxocholestanoyl-CoA + CoA -> choloyl-CoA + propanoyl-CoA  (mitochondria)
   Genes: ACAA1 or SCP2 or MYO5B
   Evidence: PMID 1121274, 11356164, 6378901

47. MAR01662, EC 3.1.2.27
   choloyl-CoA + H2O -> cholate + CoA + H+  (mitochondria)
   Genes: ACOT8
   Evidence: PMID 11454857, 10944470, 10817395, 11673457

48. MAR03799, EC 3.1.2.2
   H2O + propanoyl-CoA -> CoA + H+ + propanoate  (mitochondria)
   Genes: ACOT7 or ACOT2 or BAAT or ACOT4 or ACOT1 or ACOT6
   Evidence: PMID 11013297, 11013297 Closed in the default model.

49. MAR01659
   ATP [cytosol] + choloyl-CoA [cytosol] + H2O [cytosol] -> ADP [cytosol] + choloyl-CoA [peroxisome] + H+ [cytosol] + Pi [cytosol]
   Genes: IDH3G or PDZD4 or ABCD1 or SLC6A8 or PNCK or DUSP9 or SSR4 or SRPK3 or BCAP31 or PLXNB3 or L1CAM
   Evidence: PMID 18619829 Closed in the default model.

50. MAR01660, EC 3.1.2.27
   choloyl-CoA + H2O -> cholate + CoA + H+  (cytosol)
   Genes: ACOT8
   Evidence: PMID 10884298 Closed in the default model.

51. MAR01830, EC 1.14.13.17
   cholate + H2O + NADP+ -> 3alpha,12alpha-dihydroxy-5beta-cholanate + H+ + NADPH + O2  (cytosol)
   Genes: CYP7A1
   Evidence: PMID 12393855, 11344576 Closed in the default model.

52. MAR01832, EC 6.2.1.7
   3alpha,12alpha-dihydroxy-5beta-cholanate + ATP + CoA <-> AMP + deoxycholoyl-CoA + PPi  (cytosol)
   Genes: SLC27A5 or SLC27A2
   Evidence: PMID 6639941

53. MAR01835, EC 2.3.1.65
   CoA + H+ + taurodeoxycholate <-> deoxycholoyl-CoA + taurine  (cytosol)
   Genes: BAAT
   Evidence: PMID 11980911, 11980911, 10884298

54. MAR10069
   deoxycholoyl-CoA + glycine -> CoA + glycodeoxycholate  (cytosol) Closed in the default model.

55. Glycodeoxycholic acid sulfotransferase, EC 2.8.2.14
   glycodeoxycholate + PAPS -> H+ + PAP + Glycodeoxycholic acid 3-sulfate  (cytosol)
   Genes: SULT2A1
   Evidence: PMID 16949895, 19131563, 25210150 Closed in the default model.

56. MAR01843, EC 2.8.2.14
   PAPS + taurolithocholate <-> H+ + PAP + sulfotaurolithocholate  (cytosol)
   Genes: SULT2A1

57. MAR01668, EC 2.3.1.65
   choloyl-CoA + taurine -> CoA + taurocholate  (cytosol)
   Genes: BAAT
   Evidence: PMID 10884298, 12239217, 12543708, 15026425, 3741411, 6884990 Closed in the default model.

58. Taurocholic acid sulfotransferase, EC 2.8.2.14
   PAPS + taurocholate -> H+ + PAP + Taurocholic acid 3-sulfate  (cytosol)
   Genes: SULT2A1
   Evidence: PMID 16949895, 19131563, 25210150 Closed in the default model.

59. MAR01723, EC 2.3.1.65
   chenodeoxycholoyl-CoA + taurine -> CoA + taurochenodeoxycholate  (cytosol)
   Genes: BAAT
   Evidence: PMID 12810727, 6884990 Closed in the default model.

60. Taurochenodeoxycholic acid 6alpha-hydroxylase, EC 1.14.13.97
   NADPH + O2 + taurochenodeoxycholate -> H2O + NADP+ + Taurohyocholic acid; N-(3alpha,6alpha,7alpha-Trihydroxy-5beta-cholan-24-oyl)taurine  (cytosol)
   Genes: CYP3A4
   Evidence: PMID 10216279, 17263554 Closed in the default model.

61. Taurochenodeoxycholic acid sulfotransferase, EC 2.8.2.14
   PAPS + taurochenodeoxycholate -> H+ + PAP + Taurochenodeoxycholic acid 3-sulfate  (cytosol)
   Genes: SULT2A1
   Evidence: PMID 16949895, 19131563, 25210150 Closed in the default model.

62. MAR01841, EC 6.2.1.-, 2.3.1.65
   AMP + H+ + PPi + taurolithocholate <-> ATP + lithocholate + taurine  (cytosol)
   Genes: BAAT
   Evidence: PMID 11980911, 11980911

63. MAR01838, EC 1.14.13.97
   2 H+ + lithocholate + NADPH + O2 -> H2O + hyodeoxycholate + NADP+  (cytosol)
   Genes: CYP3A4 Closed in the default model.

64. UDP-Glucuronosyltransferase (UGT) cytosolic (hyodeoxycholic acid), EC 2.4.1.17
   hyodeoxycholate + UDP-glucuronate -> H+ + UDP + Hyodeoxycholic acid-24glucuronide, HDCA-24G  (cytosol)
   Genes: UGT2A3 or UGT2A1 or UGT1A3
   Evidence: PMID 10529008, 8244999, 21995321, 23756265 Closed in the default model.

65. UDP-Glucuronosyltransferase (UGT) cytosolic (hyodeoxycholic acid), EC 2.4.1.17
   hyodeoxycholate + UDP-glucuronate -> H+ + UDP + Hyodeoxycholic acid-6glucuronide, HDCA-6G  (cytosol)
   Genes: UGT2A3 or UGT2B4 or UGT2B7 or UGT2A1
   Evidence: PMID 10529008, 8244999, 23756265 Closed in the default model.

66. MAR10121, EC 6.2.1.7
   ATP + CoA + hyodeoxycholate -> AMP + H+ + PPi + hyodeoxycholoyl-CoA  (cytosol) Closed in the default model.

67. MAR10122
   H2O + hyodeoxycholoyl-CoA -> CoA + hyodeoxycholate  (cytosol) Closed in the default model.

68. MAR10123
   taurine + hyodeoxycholoyl-CoA -> CoA + H+ + tauro-hyodeoxycholic acid  (cytosol) Closed in the default model.

69. MAR10124
   glycine + hyodeoxycholoyl-CoA -> CoA + H+ + glycohyodeoxycholic acid  (cytosol) Closed in the default model.

70. MAR01839, EC 1.14.13.95
   H+ + lithocholate + NADPH + O2 -> 3alpha,12alpha-dihydroxy-5beta-cholanate + H2O + NADP+  (cytosol)
   Genes: CYP8B1
   Evidence: PMID 11980911

71. MAR01834, EC 3.5.1.24
   3alpha,12alpha-dihydroxy-5beta-cholanate + glycine + H+ -> glycodeoxycholate + H2O  (cytosol) Closed in the default model.

72. 3-dehydro-deoxycholic acid formation, EC 1.14.13.97
   3alpha,12alpha-dihydroxy-5beta-cholanate + H+ + NADPH + O2 -> 2 H2O + NADP+ + 3-dehydro-Deoxycholate  (cytosol)
   Genes: CYP3A4
   Evidence: PMID 15708356, 17263554 Closed in the default model.

73. UDP-Glucuronosyltransferase (UGT) cytosolic (deoxycholic acid), EC 2.4.1.17
   3alpha,12alpha-dihydroxy-5beta-cholanate + UDP-glucuronate -> UDP + Deoxycholic acid-24glucuronide, CDA-24G  (cytosol)
   Genes: UGT2B7 or UGT2A1
   Evidence: PMID 23756265, 21995321 Closed in the default model.

74. UDP-Glucuronosyltransferase (UGT) cytosolic (deoxycholic acid), EC 2.4.1.17
   3alpha,12alpha-dihydroxy-5beta-cholanate + UDP-glucuronate -> UDP + Deoxycholic acid-3glucuronide, CDA-3G  (cytosol)
   Genes: UGT2B7 or UGT2A1
   Evidence: PMID 23756265, 21995321 Closed in the default model.

75. Deoxycholic acid sulfotransferase, EC 2.8.2.14
   3alpha,12alpha-dihydroxy-5beta-cholanate + PAPS -> H+ + PAP + Deoxycholic acid 3-sulfate  (cytosol)
   Genes: SULT2A1
   Evidence: PMID 16949895, 19131563, 25210150 Closed in the default model.

76. MAR01844, EC 6.2.1.-, 2.3.1.65
   AMP + glycolithocholate + H+ + PPi <-> ATP + glycine + lithocholate  (cytosol)
   Genes: BAAT
   Evidence: PMID 11980911, 11980911

77. MAR01670, EC 2.3.1.65
   choloyl-CoA + glycine -> CoA + glycocholate  (cytosol)
   Genes: BAAT
   Evidence: PMID 10884298, 12239217, 12543708, 15026425, 3741411, 6884990

78. Glycocholic acid sulfotransferase, EC 2.8.2.14
   glycocholate + PAPS -> H+ + PAP + Glycocholic acid 3-sulfate  (cytosol)
   Genes: SULT2A1
   Evidence: PMID 16949895, 19131563, 25210150 Closed in the default model.

79. MAR01722, EC 2.3.1.65
   chenodeoxycholoyl-CoA + glycine -> CoA + glycochenodeoxycholate  (cytosol)
   Genes: BAAT
   Evidence: PMID 12810727, 6884990 Closed in the default model.

80. Glycochenodeoxycholic acid sulfotransferase, EC 2.8.2.14
   glycochenodeoxycholate + PAPS -> H+ + PAP + Glycochenodeoxycholic acid 3-sulfate  (cytosol)
   Genes: SULT2A1
   Evidence: PMID 16949895, 19131563, 25210150 Closed in the default model.

81. Formation of Glycoursodeoxycholate
   glycine + Ursodeoxycholyl Coenzyme A -> CoA + glycoursodeoxycholate  (cytosol)
   Genes: BAAT
   Evidence: PMID 11344576, 6631218 Closed in the default model.

82. Transport of Bile Acid, Glycoursodeoxycholate, Active Transport
   ATP [cytosol] + glycoursodeoxycholate [cytosol] + H2O [cytosol] -> ADP [cytosol] + glycoursodeoxycholate [extracellular] + H+ [cytosol] + Pi [cytosol]
   Genes: ABCB11 or ABCC3 or ABCC11
   Evidence: PMID 19498215 Closed in the default model.

83. Glycoursodeoxycholic acid sulfotransferase, EC 2.8.2.14
   glycoursodeoxycholate + PAPS -> H+ + PAP + Glycoursodeoxycholic acid 3-sulfate  (cytosol)
   Genes: SULT2A1
   Evidence: PMID 16949895, 19131563, 25210150 Closed in the default model.

84. MAR10108
   glycine + hyocholoyl-CoA -> CoA + H+ + glycohyocholic acid  (cytosol)
   Evidence: PMID 12810727, 6884990 Closed in the default model.

85. MAR10114
   glycine + dehydrocholoyl-CoA -> CoA + H+ + glycodehydrocholic acid  (cytosol)
   Evidence: PMID 12810727, 6884990 Closed in the default model.

86. MAR10131
   glycine + ursodeoxycholoyl-CoA -> CoA + glycoursodeoxycholate  (cytosol)

87. 3-dehydro-lithocholic acid formation, EC 1.14.13.97
   H+ + lithocholate + NADPH + O2 -> 2 H2O + NADP+ + 3-dehydro-Lithocholate  (cytosol)
   Genes: CYP3A4
   Evidence: PMID 15708356, 17263554 Closed in the default model.

88. UDP-Glucuronosyltransferase (UGT) cytosolic (lithocholic acid), EC 2.4.1.17
   lithocholate + UDP-glucuronate -> UDP + Lithocholic acid-24glucuronide, CDCA-24G  (cytosol)
   Genes: UGT2A3 or UGT2B7 or UGT2A1 or UGT1A3
   Evidence: PMID 17058234, 23756265, 25210150 Closed in the default model.

89. UDP-Glucuronosyltransferase (UGT) cytosolic (lithocholic acid), EC 2.4.1.17
   lithocholate + UDP-glucuronate -> UDP + Lithocholic acid-3glucuronide, CDCA-3G  (cytosol)
   Genes: UGT2A3 or UGT2B7 or UGT2A1
   Evidence: PMID 17058234, 23756265, 25210150, 16749861, 10529008, 21995321 Closed in the default model.

90. Lithocholic acid sulfotransferase, EC 2.8.2.14
   lithocholate + PAPS -> H+ + PAP + Lithocholic acid 3-sulfate  (cytosol)
   Genes: SULT2A1
   Evidence: PMID 16949895, 19131563, 25210150 Closed in the default model.

91. Formation of Tauroursodeoxycholate
   taurine + Ursodeoxycholyl Coenzyme A -> CoA + tauroursodeoxycholate  (cytosol)
   Genes: BAAT
   Evidence: PMID 11344576, 6631218

92. Transport of Bile Acid, Tauroursodeoxycholate, Active Transport
   ATP [cytosol] + H2O [cytosol] + tauroursodeoxycholate [cytosol] -> ADP [cytosol] + H+ [cytosol] + Pi [cytosol] + tauroursodeoxycholate [extracellular]
   Genes: ABCB11 or ABCC3 or ABCC11
   Evidence: PMID 19498215 Closed in the default model.

93. Tauroursodeoxycholic acid sulfotransferase, EC 2.8.2.14
   PAPS + tauroursodeoxycholate -> H+ + PAP + Tauroursodeoxycholic acid 3-sulfate  (cytosol)
   Genes: SULT2A1
   Evidence: PMID 16949895, 19131563, 25210150 Closed in the default model.

94. MAR10099
   taurine + omega-muricholoyl-CoA -> CoA + H+ + tauro-omega-muricholic acid  (cytosol)
   Evidence: PMID 12810727, 6884990 Closed in the default model.

95. MAR10107
   taurine + hyocholoyl-CoA -> CoA + H+ + taurohyocholic acid  (cytosol)
   Evidence: PMID 12810727, 6884990 Closed in the default model.

96. MAR10113
   taurine + dehydrocholoyl-CoA -> CoA + H+ + taurodehydrocholic acid  (cytosol)
   Evidence: PMID 12810727, 6884990 Closed in the default model.

97. MAR10130
   taurine + ursodeoxycholoyl-CoA -> CoA + tauroursodeoxycholate  (cytosol) Closed in the default model.

98. 3-dehydrocholic acid formation, EC 1.14.13.97
   cholate + H+ + NADPH + O2 -> 2 H2O + NADP+ + 3-Dehydrocholic acid; 3oxo-7alpha,12alpha-Dihydroxy-5beta-cholan-24-oic acid  (cytosol)
   Genes: CYP3A4
   Evidence: PMID 15708356, 17263554 Closed in the default model.

99. UDP-Glucuronosyltransferase (UGT) cytosolic (cholic acid), EC 2.4.1.17
   cholate + UDP-glucuronate -> UDP + Cholic acid-24glucuronide, CA-24G  (cytosol)
   Genes: UGT2A1
   Evidence: PMID 10529008, 8244999, 21995321, 23756265 Closed in the default model.

100. Cholic acid sulfotransferase, EC 2.8.2.14
   cholate + PAPS -> H+ + PAP + Cholic acid 3-sulfate  (cytosol)
   Genes: SULT2A1
   Evidence: PMID 16949895, 19131563, 25210150 Closed in the default model.

101. MAR01673, EC 1.3.1.3, 1.3.99.6
   7alpha-hydroxycholest-4-en-3-one + H+ + NADPH -> 7alpha-hydroxy-5beta-cholestan-3-one + NADP+  (cytosol)
   Genes: AKR1D1
   Evidence: PMID 7508385 Closed in the default model.

102. MAR01676, EC 1.1.1.213, 1.1.1.50
   7alpha-hydroxy-5beta-cholestan-3-one + H+ + NADPH -> 5beta-cholestane-3alpha,7alpha-diol + NADP+  (cytosol)
   Genes: AKR1C2 or AKR1C1 or AKR1C3 or AKR1C4
   Evidence: PMID 1554355, 1591235, 3459552 Closed in the default model.

103. MAR01681, EC 1.14.13.15
   5beta-cholestane-3alpha,7alpha-diol + H+ + NADPH + O2 -> 5beta-cholestane-3alpha,7alpha,26-triol + H2O + NADP+  (cytosol)
   Genes: CYP27A1
   Evidence: PMID 1708392, 2019602, 9660774 Closed in the default model.

104. RE1826C, EC 1.1.1.1
   5beta-cholestane-3alpha,7alpha-diol + H+ + NADPH + O2 -> H2O + NADP+ + 5beta-cholestane-3alpha,7alpha,27-triol  (cytosol)
   Evidence: PMID 11454857 Closed in the default model.

105. RE1804C, EC 1.5.3.11
   NAD+ + 5beta-cholestane-3alpha,7alpha,27-triol -> 3alpha,7alpha-dihydroxy-5beta-cholestan-26-al + H+ + NADH  (cytosol)
   Evidence: PMID 9660774 Closed in the default model.

106. MAR01684, EC 1.1.1.1
   3alpha,7alpha-dihydroxy-5beta-cholestan-26-al + H+ + NADH -> 5beta-cholestane-3alpha,7alpha,26-triol + NAD+  (cytosol)
   Genes: ADHFE1 or ADH6 or ADH1A or ADH7 or ADH1B or ADH5 or ADH4 or ADH1C
   Evidence: PMID 5487878, 6338006, 6379302 Closed in the default model.

107. MAR01692, EC 1.2.1.3
   3alpha,7alpha-dihydroxy-5beta-cholestan-26-al + H2O + NAD+ -> 3alpha,7alpha-dihydroxy-5beta-cholestanate + 2 H+ + NADH  (cytosol)
   Genes: ALDH3A2 or ALDH2 or ALDH1B1 or ALDH9A1 or ALDH7A1
   Evidence: PMID 11182138, 8155713, 9538213 Closed in the default model.

108. MAR01697, EC 6.2.1.28, 6.2.1.7
   3alpha,7alpha-dihydroxy-5beta-cholestanate + ATP + CoA -> 25(R)DHCA-CoA + AMP + PPi  (cytosol)
   Genes: SLC27A5 or SLC27A2
   Evidence: PMID 10479480, 10749848, 11980911

109. Propionyl Coenzyme A C2-Trimethyltridecanoyltransferase, EC 2.3.1.154
   25(R)DHCA-CoA + CoA + O2 -> chenodeoxycholoyl-CoA + H2O + propanoyl-CoA  (cytosol)
   Evidence: PMID 10706581 Closed in the default model.

110. MAR01718, EC 3.1.2.2
   chenodeoxycholoyl-CoA + H2O -> chenodiol + CoA + H+  (cytosol)
   Genes: ACOT7 or ACOT2 or BAAT or ACOT4 or ACOT1 or ACOT6
   Evidence: PMID 11673457, 11454857, 10944470, 10817395 Closed in the default model.

111. MAR01726, EC 6.2.1.7
   AMP + chenodeoxycholoyl-CoA + PPi <-> ATP + chenodiol + CoA  (cytosol)
   Genes: SLC27A5 or SLC27A2
   Evidence: PMID 10749848, 10884298, 15026425, 438652, 6173037

112. MAR01729, EC 2.8.2.14
   chenodiol + PAPS -> H+ + PAP + sulfochenodeoxycholate  (cytosol)
   Genes: SULT2A1

113. MAR01730, EC 3.1.6.2
   H2O + sulfochenodeoxycholate -> chenodiol + H+ + sulfate  (cytosol)
   Genes: STS
   Evidence: PMID 1606923, 10049998 Closed in the default model.

114. RE1807C, EC 5.3.3.8
   3alpha,7alpha-dihydroxy-5beta-cholestan-26-al + H2O + NADP+ -> 3alpha,7alpha-dihydroxy-5beta-cholestanate + 2 H+ + NADPH  (cytosol)
   Evidence: PMID 9660774 Closed in the default model.

115. MAR01678, EC 1.1.1.50
   7alpha-hydroxy-5beta-cholestan-3-one + H+ + NADH -> 5beta-cholestane-3alpha,7alpha-diol + NAD+  (cytosol)
   Genes: AKR1C4
   Evidence: PMID 1554355, 1591235, 3459552 Closed in the default model.

116. MAR01682, EC 1.14.13.15
   5beta-cholestane-3alpha,7alpha-diol + H+ + NADPH + O2 -> 5beta-cholestane-3alpha,7alpha,26-triol + H2O + NADP+  (mitochondria)
   Genes: CYP27A1
   Evidence: PMID 1708392, 2019602, 9660774 Closed in the default model.